AGORA2 Salmonella enterica subsp enterica serovar Typhimurium str STm10: Purine catabolism
Organism: Salmonella enterica subsp enterica serovar Typhimurium str STm10
17 reactions and 23 genes.

- 5-amino-1-(5-phospho-D-ribosyl)imidazole-4-carboxylate + H+ => 5-amino-1-(5-phospho-D-ribosyl)imidazole + CO2 in the cytosol. 5aizc decarboxylase (EC 4.1.1.21), encoded by (B578_RS37660 and B578_RS37665) or B578_RS37660 or B578_RS37665. MetaNetX MNXR81638.
- 5-Hydroxyisourate + H2O <=> 5-Hydroxy-2-oxo-4-ureido-2,5-dihydro-1H-imidazole-5-carboxylate + H+ in the cytosol. 5-Hydroxyisourate amidohydrolase, encoded by WP_000126580.1 or B578_RS31265 or WP_000459930.1.
- Adenosine + H2O + H+ => Inosine + Ammonium in the cytosol. Adenosine Deaminase (EC 3.5.4.4), encoded by B578_RS40480 or WP_000565569.1. Rhea 24411; KEGG R01560; MetaNetX MNXR95432.
- Inosine + phosphate <=> Hypoxanthine + alpha-D-Ribose 1-phosphate in the cytosol. Purine-Nucleoside Phosphorylase (Inosine) (EC 2.4.2.1, 2.4.2.15), encoded by B578_RS30310 or B578_RS36605 or (WP_000224870.1 or WP_001119761.1). Rhea 27649; KEGG R01863; MetaNetX MNXR103347.
- Deoxyinosine + phosphate <=> 2-Deoxy-D-ribose 1-phosphate + Hypoxanthine in the cytosol. Purine-Nucleoside Phosphorylase (Deoxyinosine) (EC 2.4.2.1, 2.4.2.4), encoded by B578_RS30310 or B578_RS36605 or (WP_001119761.1 or WP_000224870.1). Rhea 27753; KEGG R02748; MetaNetX MNXR103348.
- 2-deoxyadenosine + phosphate <=> 2-Deoxy-D-ribose 1-phosphate + Adenine in the cytosol. Purine-Nucleoside Phosphorylase (Deoxyadenosine) (EC 2.4.2.1), encoded by B578_RS30310 or B578_RS36605 or (WP_001119761.1 or WP_000224870.1). Rhea 27745; KEGG R02557; MetaNetX MNXR103344.
- Deoxyguanosine + phosphate <=> 2-Deoxy-D-ribose 1-phosphate + Guanine in the cytosol. Purine-Nucleoside Phosphorylase (Deoxyguanosine) (EC 2.4.2.1, 2.4.2.4), encoded by B578_RS30310 or B578_RS36605 or (WP_001119761.1 or WP_000224870.1). Rhea 27741; KEGG R01969; MetaNetX MNXR103346.
- Guanine + H2O + H+ => Ammonium + Xanthine in the cytosol. Guanine Deaminase (EC 3.5.4.3), encoded by WP_000565569.1 or B578_RS40480. Rhea 14668; KEGG R01676; MetaNetX MNXR100464.
- Diphosphate + Xanthosine 5-phosphate <=> 5-Phospho-alpha-D-ribose 1-diphosphate + Xanthine in the cytosol. Xanthine phosphoribosyltransferase, reversible (EC 2.4.2.22, 2.4.2.8), encoded by B578_RS32315 or B578_RS34675 or WP_001292018.1. MetaNetX MNXR70076.
- Guanosine + phosphate <=> Guanine + alpha-D-Ribose 1-phosphate in the cytosol. Purine-Nucleoside Phosphorylase (Guanosine) (EC 2.4.2.1, 2.4.2.15), encoded by B578_RS30310 or B578_RS36605 or (WP_001119761.1 or WP_000224870.1). Rhea 13236; KEGG R02147; MetaNetX MNXR103345.
- Nebularine + phosphate <=> Purine + alpha-D-Ribose 1-phosphate in the cytosol. Purine nucleoside:orthophosphate ribosyltransferase, encoded by WP_000224870.1 or WP_001119761.1.
- Adenosine + H2O => Adenine + D-ribose in the cytosol. adenosine hydrolase (EC 3.2.2.8), encoded by B578_RS29920. MetaNetX MNXR68287.
- Allantoin + H2O => allantoate + H+ in the cytosol. allantoinase (EC 3.5.2.5), encoded by B578_RS37610. MetaNetX MNXR81659.
- allantoate + H2O <=> (-)-Ureidoglycolate + Urea in the cytosol. Allantoate amidinohydrolase (EC 3.5.3.4), encoded by WP_000195682.1. MetaNetX MNXR665.
- NAD+ + (-)-Ureidoglycolate => H+ + NADH + Oxalureate in the cytosol. ureidoglycolate dehydrogenase (EC 1.1.1.154), encoded by (WP_000703934.1 or B578_RS37635 or WP_000104231.1) or (WP_000104231.1 or WP_000703934.1 or B578_RS37635). MetaNetX MNXR5296.
- NADP+ + (-)-Ureidoglycolate <=> H+ + NADPH + Oxalureate in the cytosol. (S)-urdglyc[c]:nad[c]P+ oxidoreductase (EC 1.1.1.154), encoded by (WP_000703934.1 or B578_RS37635 or WP_000104231.1) or (WP_000703934.1 or B578_RS37635 or WP_000104231.1). MetaNetX MNXR6856.
- H2O + IMP => Inosine + phosphate in the cytosol. 5-Nucleotidase (IMP) (EC 3.1.3.5, 3.1.3.99), encoded by B578_RS47380 or B578_RS30000 or B578_RS37470. Rhea 27721; KEGG R01126; MetaNetX MNXR102030.